irreversible_cochliobolus_maize_leaf_community (niazchebuet/mazie_CH): Reactions with no subsystem (part 14 of 174)
Organism: an organism or community that the file does not name
3767 reactions and 3447 genes.

740. (fwd) (MR00778[d]_FWD)
   Cis-Delta9-Montanoyl-Acps + Malonyl-[Acyl-Carrier Protein] -> Cis-Delta11-3-Oxo-Melissoyl-Acps + CO2 + Holo-Acp-Synthases  (d)
   Genes: GRMZM2G003190 or GRMZM2G012863 or GRMZM2G003190 or GRMZM2G168956 or GRMZM2G003190 or fae2 or GRMZM2G003190 or GRMZM2G111677 or GRMZM2G003190 or GRMZM5G854500 or GRMZM2G003190 or GRMZM2G151476 or GRMZM2G003190 or GRMZM2G152105 or GRMZM2G003190 or GRMZM2G104626 or GRMZM2G003190 or AC233893.1_FGP003 or GRMZM2G003190 or GRMZM2G036411 or GRMZM2G003190 or GRMZM2G060481 or GRMZM2G003190 or GRMZM2G393897 or GRMZM2G003190 or GRMZM2G108894 or GRMZM2G003190 or GRMZM2G072205 or GRMZM2G003190 or GRMZM2G135498 or GRMZM2G003190 or GRMZM2G168304 or GRMZM2G003190 or GRMZM2G160417 or GRMZM2G003190 or GRMZM2G156620 or GRMZM2G003190 or GRMZM2G477683 or GRMZM2G003190 or GRMZM2G007757 or GRMZM2G003190 or GRMZM2G569948 or GRMZM2G003190 or GRMZM5G894016 or GRMZM2G003190 or GRMZM2G003501 or GRMZM2G003190 or GRMZM2G062718 or GRMZM2G003190 or GRMZM2G409312 or GRMZM2G003190 or GRMZM2G022563 or GRMZM2G003190 or GRMZM2G124335 or GRMZM2G003190 or GRMZM2G445602 or GRMZM2G003190 or GRMZM2G164974 or GRMZM2G003190 or GRMZM2G149636 or GRMZM2G003190 or GRMZM2G003138 or GRMZM2G003190 or GRMZM2G063024 or GRMZM2G003190 or GRMZM2G380650 or GRMZM2G003190 or GRMZM2G167438 or GRMZM2G012863 or GRMZM2G168956 or GRMZM2G012863 or fae2 or GRMZM2G012863 or GRMZM2G111677 or GRMZM2G012863 or GRMZM5G854500 or GRMZM2G012863 or GRMZM2G151476 or GRMZM2G012863 or GRMZM2G152105 or GRMZM2G012863 or GRMZM2G104626 or GRMZM2G012863 or AC233893.1_FGP003 or GRMZM2G012863 or GRMZM2G036411 or GRMZM2G012863 or GRMZM2G060481 or GRMZM2G012863 or GRMZM2G393897 or GRMZM2G012863 or GRMZM2G108894 or GRMZM2G012863 or GRMZM2G072205 or GRMZM2G012863 or GRMZM2G135498 or GRMZM2G012863 or GRMZM2G168304 or GRMZM2G012863 or GRMZM2G160417 or GRMZM2G012863 or GRMZM2G156620 or GRMZM2G012863 or GRMZM2G477683 or GRMZM2G012863 or GRMZM2G007757 or GRMZM2G012863 or GRMZM2G569948 or GRMZM2G012863 or GRMZM5G894016 or GRMZM2G012863 or GRMZM2G003501 or GRMZM2G012863 or GRMZM2G062718 or GRMZM2G012863 or GRMZM2G409312 or GRMZM2G012863 or GRMZM2G022563 or GRMZM2G012863 or GRMZM2G124335 or GRMZM2G012863 or GRMZM2G445602 or GRMZM2G012863 or GRMZM2G164974 or GRMZM2G012863 or GRMZM2G149636 or GRMZM2G012863 or GRMZM2G003138 or GRMZM2G012863 or GRMZM2G063024 or GRMZM2G012863 or GRMZM2G380650 or GRMZM2G012863 or GRMZM2G167438 or GRMZM2G168956 or fae2 or GRMZM2G168956 or GRMZM2G111677 or GRMZM2G168956 or GRMZM5G854500 or GRMZM2G168956 or GRMZM2G151476 or GRMZM2G168956 or GRMZM2G152105 or GRMZM2G168956 or GRMZM2G104626 or GRMZM2G168956 or AC233893.1_FGP003 or GRMZM2G168956 or GRMZM2G036411 or GRMZM2G168956 or GRMZM2G060481 or GRMZM2G168956 or GRMZM2G393897 or GRMZM2G168956 or GRMZM2G108894 or GRMZM2G168956 or GRMZM2G072205 or GRMZM2G168956 or GRMZM2G135498 or GRMZM2G168956 or GRMZM2G168304 or GRMZM2G168956 or GRMZM2G160417 or GRMZM2G168956 or GRMZM2G156620 or GRMZM2G168956 or GRMZM2G477683 or GRMZM2G168956 or GRMZM2G007757 or GRMZM2G168956 or GRMZM2G569948 or GRMZM2G168956 or GRMZM5G894016 or GRMZM2G168956 or GRMZM2G003501 or GRMZM2G168956 or GRMZM2G062718 or GRMZM2G168956 or GRMZM2G409312 or GRMZM2G168956 or GRMZM2G022563 or GRMZM2G168956 or GRMZM2G124335 or GRMZM2G168956 or GRMZM2G445602 or GRMZM2G168956 or GRMZM2G164974 or GRMZM2G168956 or GRMZM2G149636 or GRMZM2G168956 or GRMZM2G003138 or GRMZM2G168956 or GRMZM2G063024 or GRMZM2G168956 or GRMZM2G380650 or GRMZM2G168956 or GRMZM2G167438 or fae2 or GRMZM2G111677 or fae2 or GRMZM5G854500 or fae2 or GRMZM2G151476 or fae2 or GRMZM2G152105 or fae2 or GRMZM2G104626 or fae2 or AC233893.1_FGP003 or fae2 or GRMZM2G036411 or fae2 or GRMZM2G060481 or fae2 or GRMZM2G393897 or fae2 or GRMZM2G108894 or fae2 or GRMZM2G072205 or fae2 or GRMZM2G135498 or fae2 or GRMZM2G168304 or fae2 or GRMZM2G160417 or fae2 or GRMZM2G156620 or fae2 or GRMZM2G477683 or fae2 or GRMZM2G007757 or fae2 or GRMZM2G569948 or fae2 or GRMZM5G894016 or fae2 or GRMZM2G003501 or fae2 or GRMZM2G062718 or fae2 or GRMZM2G409312 or fae2 or GRMZM2G022563 or fae2 or GRMZM2G124335 or fae2 or GRMZM2G445602 or fae2 or GRMZM2G164974 or fae2 or GRMZM2G149636 or fae2 or GRMZM2G003138 or fae2 or GRMZM2G063024 or fae2 or GRMZM2G380650 or fae2 or GRMZM2G167438 or GRMZM2G111677 or GRMZM5G854500 or GRMZM2G111677 or GRMZM2G151476 or GRMZM2G111677 or GRMZM2G152105 or GRMZM2G111677 or GRMZM2G104626 or GRMZM2G111677 or AC233893.1_FGP003 or GRMZM2G111677 or GRMZM2G036411 or GRMZM2G111677 or GRMZM2G060481 or GRMZM2G111677 or GRMZM2G393897 or GRMZM2G111677 or GRMZM2G108894 or GRMZM2G111677 or GRMZM2G072205 or GRMZM2G111677 or GRMZM2G135498 or GRMZM2G111677 or GRMZM2G168304 or GRMZM2G111677 or GRMZM2G160417 or GRMZM2G111677 or GRMZM2G156620 or GRMZM2G111677 or GRMZM2G477683 or GRMZM2G111677 or GRMZM2G007757 or GRMZM2G111677 or GRMZM2G569948 or GRMZM2G111677 or GRMZM5G894016 or GRMZM2G111677 or GRMZM2G003501 or GRMZM2G111677 or GRMZM2G062718 or GRMZM2G111677 or GRMZM2G409312 or GRMZM2G111677 or GRMZM2G022563 or GRMZM2G111677 or GRMZM2G124335 or GRMZM2G111677 or GRMZM2G445602 or GRMZM2G111677 or GRMZM2G164974 or GRMZM2G111677 or GRMZM2G149636 or GRMZM2G111677 or GRMZM2G003138 or GRMZM2G111677 or GRMZM2G063024 or GRMZM2G111677 or GRMZM2G380650 or GRMZM2G111677 or GRMZM2G167438 or GRMZM5G854500 or GRMZM2G151476 or GRMZM5G854500 or GRMZM2G152105 or GRMZM5G854500 or GRMZM2G104626 or GRMZM5G854500 or AC233893.1_FGP003 or GRMZM5G854500 or GRMZM2G036411 or GRMZM5G854500 or GRMZM2G060481 or GRMZM5G854500 or GRMZM2G393897 or GRMZM5G854500 or GRMZM2G108894 or GRMZM5G854500 or GRMZM2G072205 or GRMZM5G854500 or GRMZM2G135498 or GRMZM5G854500 or GRMZM2G168304 or GRMZM5G854500 or GRMZM2G160417 or GRMZM5G854500 or GRMZM2G156620 or GRMZM5G854500 or GRMZM2G477683 or GRMZM5G854500 or GRMZM2G007757 or GRMZM5G854500 or GRMZM2G569948 or GRMZM5G854500 or GRMZM5G894016 or GRMZM5G854500 or GRMZM2G003501 or GRMZM5G854500 or GRMZM2G062718 or GRMZM5G854500 or GRMZM2G409312 or GRMZM5G854500 or GRMZM2G022563 or GRMZM5G854500 or GRMZM2G124335 or GRMZM5G854500 or GRMZM2G445602 or GRMZM5G854500 or GRMZM2G164974 or GRMZM5G854500 or GRMZM2G149636 or GRMZM5G854500 or GRMZM2G003138 or GRMZM5G854500 or GRMZM2G063024 or GRMZM5G854500 or GRMZM2G380650 or GRMZM5G854500 or GRMZM2G167438 or GRMZM2G151476 or GRMZM2G152105 or GRMZM2G151476 or GRMZM2G104626 or GRMZM2G151476 or AC233893.1_FGP003 or GRMZM2G151476 or GRMZM2G036411 or GRMZM2G151476 or GRMZM2G060481 or GRMZM2G151476 or GRMZM2G393897 or GRMZM2G151476 or GRMZM2G108894 or GRMZM2G151476 or GRMZM2G072205 or GRMZM2G151476 or GRMZM2G135498 or GRMZM2G151476 or GRMZM2G168304 or GRMZM2G151476 or GRMZM2G160417 or GRMZM2G151476 or GRMZM2G156620 or GRMZM2G151476 or GRMZM2G477683 or GRMZM2G151476 or GRMZM2G007757 or GRMZM2G151476 or GRMZM2G569948 or GRMZM2G151476 or GRMZM5G894016 or GRMZM2G151476 or GRMZM2G003501 or GRMZM2G151476 or GRMZM2G062718 or GRMZM2G151476 or GRMZM2G409312 or GRMZM2G151476 or GRMZM2G022563 or GRMZM2G151476 or GRMZM2G124335 or GRMZM2G151476 or GRMZM2G445602 or GRMZM2G151476 or GRMZM2G164974 or GRMZM2G151476 or GRMZM2G149636 or GRMZM2G151476 or GRMZM2G003138 or GRMZM2G151476 or GRMZM2G063024 or GRMZM2G151476 or GRMZM2G380650 or GRMZM2G151476 or GRMZM2G167438 or GRMZM2G152105 or GRMZM2G104626 or GRMZM2G152105 or AC233893.1_FGP003 or GRMZM2G152105 or GRMZM2G036411 or GRMZM2G152105 or GRMZM2G060481 or GRMZM2G152105 or GRMZM2G393897 or GRMZM2G152105 or GRMZM2G108894 or GRMZM2G152105 or GRMZM2G072205 or GRMZM2G152105 or GRMZM2G135498 or GRMZM2G152105 or GRMZM2G168304 or GRMZM2G152105 or GRMZM2G160417 or GRMZM2G152105 or GRMZM2G156620 or GRMZM2G152105 or GRMZM2G477683 or GRMZM2G152105 or GRMZM2G007757 or GRMZM2G152105 or GRMZM2G569948 or GRMZM2G152105 or GRMZM5G894016 or GRMZM2G152105 or GRMZM2G003501 or GRMZM2G152105 or GRMZM2G062718 or GRMZM2G152105 or GRMZM2G409312 or GRMZM2G152105 or GRMZM2G022563 or GRMZM2G152105 or GRMZM2G124335 or GRMZM2G152105 or GRMZM2G445602 or GRMZM2G152105 or GRMZM2G164974 or GRMZM2G152105 or GRMZM2G149636 or GRMZM2G152105 or GRMZM2G003138 or GRMZM2G152105 or GRMZM2G063024 or GRMZM2G152105 or GRMZM2G380650 or GRMZM2G152105 or GRMZM2G167438 or GRMZM2G104626 or AC233893.1_FGP003 or GRMZM2G104626 or GRMZM2G036411 or GRMZM2G104626 or GRMZM2G060481 or GRMZM2G104626 or GRMZM2G393897 or GRMZM2G104626 or GRMZM2G108894 or GRMZM2G104626 or GRMZM2G072205 or GRMZM2G104626 or GRMZM2G135498 or GRMZM2G104626 or GRMZM2G168304 or GRMZM2G104626 or GRMZM2G160417 or GRMZM2G104626 or GRMZM2G156620 or GRMZM2G104626 or GRMZM2G477683 or GRMZM2G104626 or GRMZM2G007757 or GRMZM2G104626 or GRMZM2G569948 or GRMZM2G104626 or GRMZM5G894016 or GRMZM2G104626 or GRMZM2G003501 or GRMZM2G104626 or GRMZM2G062718 or GRMZM2G104626 or GRMZM2G409312 or GRMZM2G104626 or GRMZM2G022563 or GRMZM2G104626 or GRMZM2G124335 or GRMZM2G104626 or GRMZM2G445602 or GRMZM2G104626 or GRMZM2G164974 or GRMZM2G104626 or GRMZM2G149636 or GRMZM2G104626 or GRMZM2G003138 or GRMZM2G104626 or GRMZM2G063024 or GRMZM2G104626 or GRMZM2G380650 or GRMZM2G104626 or GRMZM2G167438 or AC233893.1_FGP003 or GRMZM2G036411 or AC233893.1_FGP003 or GRMZM2G060481 or AC233893.1_FGP003 or GRMZM2G393897 or AC233893.1_FGP003 or GRMZM2G108894 or AC233893.1_FGP003 or GRMZM2G072205 or AC233893.1_FGP003 or GRMZM2G135498 or AC233893.1_FGP003 or GRMZM2G168304 or AC233893.1_FGP003 or GRMZM2G160417 or AC233893.1_FGP003 or GRMZM2G156620 or AC233893.1_FGP003 or GRMZM2G477683 or AC233893.1_FGP003 or GRMZM2G007757 or AC233893.1_FGP003 or GRMZM2G569948 or AC233893.1_FGP003 or GRMZM5G894016 or AC233893.1_FGP003 or GRMZM2G003501 or AC233893.1_FGP003 or GRMZM2G062718 or AC233893.1_FGP003 or GRMZM2G409312 or AC233893.1_FGP003 or GRMZM2G022563 or AC233893.1_FGP003 or GRMZM2G124335 or AC233893.1_FGP003 or GRMZM2G445602 or AC233893.1_FGP003 or GRMZM2G164974 or AC233893.1_FGP003 or GRMZM2G149636 or AC233893.1_FGP003 or GRMZM2G003138 or AC233893.1_FGP003 or GRMZM2G063024 or AC233893.1_FGP003 or GRMZM2G380650 or AC233893.1_FGP003 or GRMZM2G167438 or GRMZM2G036411 or GRMZM2G060481 or GRMZM2G036411 or GRMZM2G393897 or GRMZM2G036411 or GRMZM2G108894 or GRMZM2G036411 or GRMZM2G072205 or GRMZM2G036411 or GRMZM2G135498 or GRMZM2G036411 or GRMZM2G168304 or GRMZM2G036411 or GRMZM2G160417 or GRMZM2G036411 or GRMZM2G156620 or GRMZM2G036411 or GRMZM2G477683 or GRMZM2G036411 or GRMZM2G007757 or GRMZM2G036411 or GRMZM2G569948 or GRMZM2G036411 or GRMZM5G894016 or GRMZM2G036411 or GRMZM2G003501 or GRMZM2G036411 or GRMZM2G062718 or GRMZM2G036411 or GRMZM2G409312 or GRMZM2G036411 or GRMZM2G022563 or GRMZM2G036411 or GRMZM2G124335 or GRMZM2G036411 or GRMZM2G445602 or GRMZM2G036411 or GRMZM2G164974 or GRMZM2G036411 or GRMZM2G149636 or GRMZM2G036411 or GRMZM2G003138 or GRMZM2G036411 or GRMZM2G063024 or GRMZM2G036411 or GRMZM2G380650 or GRMZM2G036411 or GRMZM2G167438 or GRMZM2G060481 or GRMZM2G393897 or GRMZM2G060481 or GRMZM2G108894 or GRMZM2G060481 or GRMZM2G072205 or GRMZM2G060481 or GRMZM2G135498 or GRMZM2G060481 or GRMZM2G168304 or GRMZM2G060481 or GRMZM2G160417 or GRMZM2G060481 or GRMZM2G156620 or GRMZM2G060481 or GRMZM2G477683 or GRMZM2G060481 or GRMZM2G007757 or GRMZM2G060481 or GRMZM2G569948 or GRMZM2G060481 or GRMZM5G894016 or GRMZM2G060481 or GRMZM2G003501 or GRMZM2G060481 or GRMZM2G062718 or GRMZM2G060481 or GRMZM2G409312 or GRMZM2G060481 or GRMZM2G022563 or GRMZM2G060481 or GRMZM2G124335 or GRMZM2G060481 or GRMZM2G445602 or GRMZM2G060481 or GRMZM2G164974 or GRMZM2G060481 or GRMZM2G149636 or GRMZM2G060481 or GRMZM2G003138 or GRMZM2G060481 or GRMZM2G063024 or GRMZM2G060481 or GRMZM2G380650 or GRMZM2G060481 or GRMZM2G167438 or GRMZM2G393897 or GRMZM2G108894 or GRMZM2G393897 or GRMZM2G072205 or GRMZM2G393897 or GRMZM2G135498 or GRMZM2G393897 or GRMZM2G168304 or GRMZM2G393897 or GRMZM2G160417 or GRMZM2G393897 or GRMZM2G156620 or GRMZM2G393897 or GRMZM2G477683 or GRMZM2G393897 or GRMZM2G007757 or GRMZM2G393897 or GRMZM2G569948 or GRMZM2G393897 or GRMZM5G894016 or GRMZM2G393897 or GRMZM2G003501 or GRMZM2G393897 or GRMZM2G062718 or GRMZM2G393897 or GRMZM2G409312 or GRMZM2G393897 or GRMZM2G022563 or GRMZM2G393897 or GRMZM2G124335 or GRMZM2G393897 or GRMZM2G445602 or GRMZM2G393897 or GRMZM2G164974 or GRMZM2G393897 or GRMZM2G149636 or GRMZM2G393897 or GRMZM2G003138 or GRMZM2G393897 or GRMZM2G063024 or GRMZM2G393897 or GRMZM2G380650 or GRMZM2G393897 or GRMZM2G167438 or GRMZM2G108894 or GRMZM2G072205 or GRMZM2G108894 or GRMZM2G135498 or GRMZM2G108894 or GRMZM2G168304 or GRMZM2G108894 or GRMZM2G160417 or GRMZM2G108894 or GRMZM2G156620 or GRMZM2G108894 or GRMZM2G477683 or GRMZM2G108894 or GRMZM2G007757 or GRMZM2G108894 or GRMZM2G569948 or GRMZM2G108894 or GRMZM5G894016 or GRMZM2G108894 or GRMZM2G003501 or GRMZM2G108894 or GRMZM2G062718 or GRMZM2G108894 or GRMZM2G409312 or GRMZM2G108894 or GRMZM2G022563 or GRMZM2G108894 or GRMZM2G124335 or GRMZM2G108894 or GRMZM2G445602 or GRMZM2G108894 or GRMZM2G164974 or GRMZM2G108894 or GRMZM2G149636 or GRMZM2G108894 or GRMZM2G003138 or GRMZM2G108894 or GRMZM2G063024 or GRMZM2G108894 or GRMZM2G380650 or GRMZM2G108894 or GRMZM2G167438 or GRMZM2G072205 or GRMZM2G135498 or GRMZM2G072205 or GRMZM2G168304 or GRMZM2G072205 or GRMZM2G160417 or GRMZM2G072205 or GRMZM2G156620 or GRMZM2G072205 or GRMZM2G477683 or GRMZM2G072205 or GRMZM2G007757 or GRMZM2G072205 or GRMZM2G569948 or GRMZM2G072205 or GRMZM5G894016 or GRMZM2G072205 or GRMZM2G003501 or GRMZM2G072205 or GRMZM2G062718 or GRMZM2G072205 or GRMZM2G409312 or GRMZM2G072205 or GRMZM2G022563 or GRMZM2G072205 or GRMZM2G124335 or GRMZM2G072205 or GRMZM2G445602 or GRMZM2G072205 or GRMZM2G164974 or GRMZM2G072205 or GRMZM2G149636 or GRMZM2G072205 or GRMZM2G003138 or GRMZM2G072205 or GRMZM2G063024 or GRMZM2G072205 or GRMZM2G380650 or GRMZM2G072205 or GRMZM2G167438 or GRMZM2G135498 or GRMZM2G168304 or GRMZM2G135498 or GRMZM2G160417 or GRMZM2G135498 or GRMZM2G156620 or GRMZM2G135498 or GRMZM2G477683 or GRMZM2G135498 or GRMZM2G007757 or GRMZM2G135498 or GRMZM2G569948 or GRMZM2G135498 or GRMZM5G894016 or GRMZM2G135498 or GRMZM2G003501 or GRMZM2G135498 or GRMZM2G062718 or GRMZM2G135498 or GRMZM2G409312 or GRMZM2G135498 or GRMZM2G022563 or GRMZM2G135498 or GRMZM2G124335 or GRMZM2G135498 or GRMZM2G445602 or GRMZM2G135498 or GRMZM2G164974 or GRMZM2G135498 or GRMZM2G149636 or GRMZM2G135498 or GRMZM2G003138 or GRMZM2G135498 or GRMZM2G063024 or GRMZM2G135498 or GRMZM2G380650 or GRMZM2G135498 or GRMZM2G167438 or GRMZM2G168304 or GRMZM2G160417 or GRMZM2G168304 or GRMZM2G156620 or GRMZM2G168304 or GRMZM2G477683 or GRMZM2G168304 or GRMZM2G007757 or GRMZM2G168304 or GRMZM2G569948 or GRMZM2G168304 or GRMZM5G894016 or GRMZM2G168304 or GRMZM2G003501 or GRMZM2G168304 or GRMZM2G062718 or GRMZM2G168304 or GRMZM2G409312 or GRMZM2G168304 or GRMZM2G022563 or GRMZM2G168304 or GRMZM2G124335 or GRMZM2G168304 or GRMZM2G445602 or GRMZM2G168304 or GRMZM2G164974 or GRMZM2G168304 or GRMZM2G149636 or GRMZM2G168304 or GRMZM2G003138 or GRMZM2G168304 or GRMZM2G063024 or GRMZM2G168304 or GRMZM2G380650 or GRMZM2G168304 or GRMZM2G167438 or GRMZM2G160417 or GRMZM2G156620 or GRMZM2G160417 or GRMZM2G477683 or GRMZM2G160417 or GRMZM2G007757 or GRMZM2G160417 or GRMZM2G569948 or GRMZM2G160417 or GRMZM5G894016 or GRMZM2G160417 or GRMZM2G003501 or GRMZM2G160417 or GRMZM2G062718 or GRMZM2G160417 or GRMZM2G409312 or GRMZM2G160417 or GRMZM2G022563 or GRMZM2G160417 or GRMZM2G124335 or GRMZM2G160417 or GRMZM2G445602 or GRMZM2G160417 or GRMZM2G164974 or GRMZM2G160417 or GRMZM2G149636 or GRMZM2G160417 or GRMZM2G003138 or GRMZM2G160417 or GRMZM2G063024 or GRMZM2G160417 or GRMZM2G380650 or GRMZM2G160417 or GRMZM2G167438 or GRMZM2G156620 or GRMZM2G477683 or GRMZM2G156620 or GRMZM2G007757 or GRMZM2G156620 or GRMZM2G569948 or GRMZM2G156620 or GRMZM5G894016 or GRMZM2G156620 or GRMZM2G003501 or GRMZM2G156620 or GRMZM2G062718 or GRMZM2G156620 or GRMZM2G409312 or GRMZM2G156620 or GRMZM2G022563 or GRMZM2G156620 or GRMZM2G124335 or GRMZM2G156620 or GRMZM2G445602 or GRMZM2G156620 or GRMZM2G164974 or GRMZM2G156620 or GRMZM2G149636 or GRMZM2G156620 or GRMZM2G003138 or GRMZM2G156620 or GRMZM2G063024 or GRMZM2G156620 or GRMZM2G380650 or GRMZM2G156620 or GRMZM2G167438 or GRMZM2G477683 or GRMZM2G007757 or GRMZM2G477683 or GRMZM2G569948 or GRMZM2G477683 or GRMZM5G894016 or GRMZM2G477683 or GRMZM2G003501 or GRMZM2G477683 or GRMZM2G062718 or GRMZM2G477683 or GRMZM2G409312 or GRMZM2G477683 or GRMZM2G022563 or GRMZM2G477683 or GRMZM2G124335 or GRMZM2G477683 or GRMZM2G445602 or GRMZM2G477683 or GRMZM2G164974 or GRMZM2G477683 or GRMZM2G149636 or GRMZM2G477683 or GRMZM2G003138 or GRMZM2G477683 or GRMZM2G063024 or GRMZM2G477683 or GRMZM2G380650 or GRMZM2G477683 or GRMZM2G167438 or GRMZM2G007757 or GRMZM2G569948 or GRMZM2G007757 or GRMZM5G894016 or GRMZM2G007757 or GRMZM2G003501 or GRMZM2G007757 or GRMZM2G062718 or GRMZM2G007757 or GRMZM2G409312 or GRMZM2G007757 or GRMZM2G022563 or GRMZM2G007757 or GRMZM2G124335 or GRMZM2G007757 or GRMZM2G445602 or GRMZM2G007757 or GRMZM2G164974 or GRMZM2G007757 or GRMZM2G149636 or GRMZM2G007757 or GRMZM2G003138 or GRMZM2G007757 or GRMZM2G063024 or GRMZM2G007757 or GRMZM2G380650 or GRMZM2G007757 or GRMZM2G167438 or GRMZM2G569948 or GRMZM5G894016 or GRMZM2G569948 or GRMZM2G003501 or GRMZM2G569948 or GRMZM2G062718 or GRMZM2G569948 or GRMZM2G409312 or GRMZM2G569948 or GRMZM2G022563 or GRMZM2G569948 or GRMZM2G124335 or GRMZM2G569948 or GRMZM2G445602 or GRMZM2G569948 or GRMZM2G164974 or GRMZM2G569948 or GRMZM2G149636 or GRMZM2G569948 or GRMZM2G003138 or GRMZM2G569948 or GRMZM2G063024 or GRMZM2G569948 or GRMZM2G380650 or GRMZM2G569948 or GRMZM2G167438 or GRMZM5G894016 or GRMZM2G003501 or GRMZM5G894016 or GRMZM2G062718 or GRMZM5G894016 or GRMZM2G409312 or GRMZM5G894016 or GRMZM2G022563 or GRMZM5G894016 or GRMZM2G124335 or GRMZM5G894016 or GRMZM2G445602 or GRMZM5G894016 or GRMZM2G164974 or GRMZM5G894016 or GRMZM2G149636 or GRMZM5G894016 or GRMZM2G003138 or GRMZM5G894016 or GRMZM2G063024 or GRMZM5G894016 or GRMZM2G380650 or GRMZM5G894016 or GRMZM2G167438 or GRMZM2G003501 or GRMZM2G062718 or GRMZM2G003501 or GRMZM2G409312 or GRMZM2G003501 or GRMZM2G022563 or GRMZM2G003501 or GRMZM2G124335 or GRMZM2G003501 or GRMZM2G445602 or GRMZM2G003501 or GRMZM2G164974 or GRMZM2G003501 or GRMZM2G149636 or GRMZM2G003501 or GRMZM2G003138 or GRMZM2G003501 or GRMZM2G063024 or GRMZM2G003501 or GRMZM2G380650 or GRMZM2G003501 or GRMZM2G167438 or GRMZM2G062718 or GRMZM2G409312 or GRMZM2G062718 or GRMZM2G022563 or GRMZM2G062718 or GRMZM2G124335 or GRMZM2G062718 or GRMZM2G445602 or GRMZM2G062718 or GRMZM2G164974 or GRMZM2G062718 or GRMZM2G149636 or GRMZM2G062718 or GRMZM2G003138 or GRMZM2G062718 or GRMZM2G063024 or GRMZM2G062718 or GRMZM2G380650 or GRMZM2G062718 or GRMZM2G167438 or GRMZM2G409312 or GRMZM2G022563 or GRMZM2G409312 or GRMZM2G124335 or GRMZM2G409312 or GRMZM2G445602 or GRMZM2G409312 or GRMZM2G164974 or GRMZM2G409312 or GRMZM2G149636 or GRMZM2G409312 or GRMZM2G003138 or GRMZM2G409312 or GRMZM2G063024 or GRMZM2G409312 or GRMZM2G380650 or GRMZM2G409312 or GRMZM2G167438 or GRMZM2G022563 or GRMZM2G124335 or GRMZM2G022563 or GRMZM2G445602 or GRMZM2G022563 or GRMZM2G164974 or GRMZM2G022563 or GRMZM2G149636 or GRMZM2G022563 or GRMZM2G003138 or GRMZM2G022563 or GRMZM2G063024 or GRMZM2G022563 or GRMZM2G380650 or GRMZM2G022563 or GRMZM2G167438 or GRMZM2G124335 or GRMZM2G445602 or GRMZM2G124335 or GRMZM2G164974 or GRMZM2G124335 or GRMZM2G149636 or GRMZM2G124335 or GRMZM2G003138 or GRMZM2G124335 or GRMZM2G063024 or GRMZM2G124335 or GRMZM2G380650 or GRMZM2G124335 or GRMZM2G167438 or GRMZM2G445602 or GRMZM2G164974 or GRMZM2G445602 or GRMZM2G149636 or GRMZM2G445602 or GRMZM2G003138 or GRMZM2G445602 or GRMZM2G063024 or GRMZM2G445602 or GRMZM2G380650 or GRMZM2G445602 or GRMZM2G167438 or GRMZM2G164974 or GRMZM2G149636 or GRMZM2G164974 or GRMZM2G003138 or GRMZM2G164974 or GRMZM2G063024 or GRMZM2G164974 or GRMZM2G380650 or GRMZM2G164974 or GRMZM2G167438 or GRMZM2G149636 or GRMZM2G003138 or GRMZM2G149636 or GRMZM2G063024 or GRMZM2G149636 or GRMZM2G380650 or GRMZM2G149636 or GRMZM2G167438 or GRMZM2G003138 or GRMZM2G063024 or GRMZM2G003138 or GRMZM2G380650 or GRMZM2G003138 or GRMZM2G167438 or GRMZM2G063024 or GRMZM2G380650 or GRMZM2G063024 or GRMZM2G167438 or GRMZM2G380650 or GRMZM2G167438